# Terpenoid backbone biosynthesis - Streptococcus pneumoniae ST556 (serotype 19F)
KEGG pathway snd00900
Organism: Streptococcus pneumoniae ST556 (serotype 19F) (Prokaryotes > Bacteria > Bacilli > Streptococcus)
Derived from the reference map by orthology, which does not show that the pathway is active here.
Class: Metabolism > Metabolism of terpenoids and polyketides

Terpenoids, also known as isoprenoids, are a large class of natural products consisting of isoprene (C5) units. There are two biosynthetic pathways, the mevalonate pathway and the non-mevalonate pathway or the MEP/DOXP pathway, for the terpenoid building blocks: isopentenyl diphosphate (IPP) and dimethylallyl diphosphate (DMAPP). The action of prenyltransferases then generates higher-order building blocks: geranyl diphosphate (GPP), farsenyl diphosphate (FPP), and geranylgeranyl diphosphate (GGPP), which are the precursors of monoterpenoids (C10), sesquiterpenoids (C15), and diterpenoids (C20), respectively. Condensation of these building blocks gives rise to the precursors of sterols (C30) and carotenoids (C40). The MEP/DOXP pathway is absent in higher animals and fungi, but in green plants the MEP/DOXP and mevalonate pathways co-exist in separate cellular compartments. The MEP/DOXP pathway, operating in the plastids, is responsible for the formation of essential oil monoterpenes and linalyl acetate, some sesquiterpenes, diterpenes, and carotenoids and phytol. The mevalonate pathway, operating in the cytosol, gives rise to triterpenes, sterols, and most sesquiterpenes.

C10-C20 isoprenoid biosynthesis, bacteria (module M00364, complete in this genome):
1. Dimethylallyl diphosphate + Isopentenyl diphosphate => Geranyl diphosphate. Dimethylallyl diphosphate + Isopentenyl diphosphate <=> Diphosphate + Geranyl diphosphate (R01658, EC 2.5.1.1). Catalysed by geranylgeranyl diphosphate synthase, type II: MYY_1030.
2. Geranyl diphosphate + Isopentenyl diphosphate => trans,trans-Farnesyl diphosphate. Geranyl diphosphate + Isopentenyl diphosphate <=> Diphosphate + trans,trans-Farnesyl diphosphate (R02003, EC 2.5.1.10). Catalysed by geranylgeranyl diphosphate synthase, type II: MYY_1030.
3. trans,trans-Farnesyl diphosphate + Isopentenyl diphosphate => Geranylgeranyl diphosphate. trans,trans-Farnesyl diphosphate + Isopentenyl diphosphate <=> Diphosphate + Geranylgeranyl diphosphate (R02061, EC 2.5.1.29). Catalysed by geranylgeranyl diphosphate synthase, type II: MYY_1030.

C5 isoprenoid biosynthesis, mevalonate pathway (module M00095, partly present):
1. Acetyl-CoA <=> Acetoacetyl-CoA. Reaction R00238. No gene is listed for this step.
2. Acetoacetyl-CoA + Acetyl-CoA => (S)-3-Hydroxy-3-methylglutaryl-CoA. (S)-3-Hydroxy-3-methylglutaryl-CoA + CoA <=> Acetyl-CoA + H2O + Acetoacetyl-CoA (R01978, EC 2.3.3.10). Catalysed by hydroxymethylglutaryl-CoA synthase: MYY_1646.
3. (S)-3-Hydroxy-3-methylglutaryl-CoA => (R)-Mevalonate. Reaction R02082. No gene is listed for this step.
4. (R)-Mevalonate => (R)-5-Phosphomevalonate. ATP + (R)-Mevalonate <=> ADP + (R)-5-Phosphomevalonate (R02245, EC 2.7.1.36). Catalysed by mevalonate kinase: MYY_0460.
5. (R)-5-Phosphomevalonate => (R)-5-Diphosphomevalonate. ATP + (R)-5-Phosphomevalonate <=> ADP + (R)-5-Diphosphomevalonate (R03245, EC 2.7.4.2). Catalysed by phosphomevalonate kinase: MYY_0462.
6. (R)-5-Diphosphomevalonate => Isopentenyl diphosphate. ATP + (R)-5-Diphosphomevalonate <=> ADP + Orthophosphate + Isopentenyl diphosphate + CO2 (R01121, EC 4.1.1.33). Catalysed by diphosphomevalonate decarboxylase: MYY_0461.
7. Isopentenyl diphosphate <=> Dimethylallyl diphosphate (R01123, EC 5.3.3.2). Catalysed by isopentenyl-diphosphate Delta-isomerase: MYY_0463.

Further reactions:
  (S)-3-Hydroxy-3-methylglutaryl-CoA <=> (R)-Mevalonate. (R)-Mevalonate + CoA + 2 NAD+ <=> (S)-3-Hydroxy-3-methylglutaryl-CoA + 2 NADH + 2 H+ (R02081, EC 1.1.1.88). Catalysed by hydroxymethylglutaryl-CoA reductase: MYY_1645.
  trans,trans-Farnesyl diphosphate => di-trans,poly-cis-Undecaprenyl diphosphate. trans,trans-Farnesyl diphosphate + 8 Isopentenyl diphosphate <=> di-trans,poly-cis-Undecaprenyl diphosphate + 8 Diphosphate (R06447, EC 2.5.1.31). Catalysed by undecaprenyl diphosphate synthase: MYY_0342.

Modules complete in this genome:
  C10-C20 isoprenoid biosynthesis, bacteria (M00364)
